Pathway: Biosynthesis of cofactors - Microcystis ichthyoblabe
KEGG pathway micd01240
Organism: Microcystis ichthyoblabe (Prokaryotes > Bacteria > Cyanobacteriota > Microcystis)
Derived from the reference map by orthology, which does not show that the pathway is active here.
Only part of this genome's gene assignments is listed here.
Class: Pathway map

[Heme biosynthesis, plants and bacteria, glutamate => heme (module M00121, complete in this genome)]
1. L-Glutamate => L-Glutamyl-tRNA(Glu). tRNA(Glu) + L-Glutamate + ATP <=> L-Glutamyl-tRNA(Glu) + Diphosphate + AMP (R05578, EC 6.1.1.17). Catalysed by glutamyl-tRNA synthetase: gltX (ACQY1Y_01775).
2. L-Glutamyl-tRNA(Glu) => (S)-4-Amino-5-oxopentanoate. Reaction R04109.
3. (S)-4-Amino-5-oxopentanoate => 5-Aminolevulinate. Reaction R02272.
4. 5-Aminolevulinate => Porphobilinogen. 2 5-Aminolevulinate <=> Porphobilinogen + 2 H2O (R00036, EC 4.2.1.24). Catalysed by porphobilinogen synthase: hemB (ACQY1Y_00800), hemB (ACQY1Y_04720).
5. Porphobilinogen => Hydroxymethylbilane. 4 Porphobilinogen + H2O <=> Hydroxymethylbilane + 4 Ammonia (R00084, EC 2.5.1.61). Catalysed by hydroxymethylbilane synthase: hemC (ACQY1Y_23380).
6. Hydroxymethylbilane => Uroporphyrinogen III. Hydroxymethylbilane <=> Uroporphyrinogen III + H2O (R03165, EC 4.2.1.75). Catalysed by uroporphyrinogen III methyltransferase / synthase: cobA (ACQY1Y_11330).
7. Uroporphyrinogen III => Coproporphyrinogen III. Uroporphyrinogen III <=> Coproporphyrinogen III + 4 CO2 (R03197, EC 4.1.1.37). Catalysed by uroporphyrinogen decarboxylase: hemE (ACQY1Y_08595).
8. Coproporphyrinogen III => Protoporphyrinogen IX. Coproporphyrinogen III + Oxygen <=> Protoporphyrinogen IX + 2 CO2 + 2 H2O (R03220, EC 1.3.3.3). Catalysed by coproporphyrinogen III oxidase: hemF (ACQY1Y_20850).
9. Protoporphyrinogen IX => Protoporphyrin. Protoporphyrinogen IX + 3 Acceptor <=> Protoporphyrin + 3 Reduced acceptor (R12605, EC 1.3.99.-). Catalysed by protoporphyrinogen IX oxidase: hemJ (ACQY1Y_23070).
10. Protoporphyrin => Heme. Reaction R00310.

[Pyrimidine ribonucleotide biosynthesis, UMP => UDP/UTP,CDP/CTP (module M00052, complete in this genome)]
1. UMP <=> UDP. ATP + UMP <=> ADP + UDP (R00158, EC 2.7.4.22). Catalysed by uridylate kinase: pyrH (ACQY1Y_06580).
2. UDP <=> UTP. ATP + UDP <=> ADP + UTP (R00156, EC 2.7.4.6). Catalysed by nucleoside-diphosphate kinase: ndk (ACQY1Y_22090).
3. UTP => CTP. ATP + UTP + Ammonia <=> ADP + Orthophosphate + CTP (R00571, EC 6.3.4.2). Catalysed by CTP synthase: pyrG (ACQY1Y_06635). Alternatively: ATP + UTP + L-Glutamine + H2O <=> ADP + Orthophosphate + CTP + L-Glutamate (R00573, EC 6.3.4.2). Catalysed by CTP synthase: pyrG.
4. CTP <=> CDP. ATP + CDP <=> ADP + CTP (R00570, EC 2.7.4.6). Catalysed by nucleoside-diphosphate kinase: ndk.

[Biotin biosynthesis, BioU pathway, pimeloyl-ACP/CoA => biotin (module M00950, complete in this genome)]
1. Pimeloyl-[acyl-carrier protein] => 8-Amino-7-oxononanoate. Pimeloyl-[acyl-carrier protein] + L-Alanine <=> 8-Amino-7-oxononanoate + Acyl-carrier protein + CO2 (R10124, EC 2.3.1.47). Catalysed by 8-amino-7-oxononanoate synthase: bioF (ACQY1Y_21625).
2. New starting compound: Pimeloyl-CoA => 8-Amino-7-oxononanoate. Pimeloyl-CoA + L-Alanine <=> 8-Amino-7-oxononanoate + CoA + CO2 (R03210, EC 2.3.1.47). Catalysed by 8-amino-7-oxononanoate synthase: bioF.
3. 8-Amino-7-oxononanoate => 8-Amino-7-(carboxyamino)nonanoate. 8-Amino-7-oxononanoate + Protein lysine + CO2 <=> 8-Amino-7-(carboxyamino)nonanoate + [Protein]-(S)-2-amino-6-oxohexanoate (R12935, EC 2.6.1.121). Catalysed by 8-amino-7-oxononanoate carboxylating dehydrogenase: bioU (ACQY1Y_11815).
4. 8-Amino-7-(carboxyamino)nonanoate => Dethiobiotin. 8-Amino-7-(carboxyamino)nonanoate + ATP <=> Dethiobiotin + ADP + Orthophosphate (R12934, EC 6.3.3.3). Catalysed by dethiobiotin synthetase: bioD (ACQY1Y_12445).
5. Dethiobiotin => Biotin. Dethiobiotin + Sulfur donor + 2 S-Adenosyl-L-methionine + 2 e- + 2 H+ <=> Biotin + 2 L-Methionine + 2 5'-Deoxyadenosine (R01078, EC 2.8.1.6). Catalysed by biotin synthase: bioB (ACQY1Y_04625).

[Lipoic acid biosynthesis, plants and bacteria, octanoyl-ACP => dihydrolipoyl-E2/H (module M00881, complete in this genome)]
1. Octanoyl-[acp] => [Lipoyl-carrier protein E2]-N6-octanoyl-L-lysine. Octanoyl-[acp] + Lipoyl-carrier protein E2 <=> [Lipoyl-carrier protein E2]-N6-octanoyl-L-lysine + Acyl-carrier protein (R12427, EC 2.3.1.181). Catalysed by lipoyl(octanoyl) transferase: lipB (ACQY1Y_03290).
2. [Lipoyl-carrier protein E2]-N6-octanoyl-L-lysine => Enzyme N6-(dihydrolipoyl)lysine. [Lipoyl-carrier protein E2]-N6-octanoyl-L-lysine + [Fe-S] cluster scaffold protein carrying a [4Fe-4S]2+ cluster + 2 S-Adenosyl-L-methionine + 2 Reduced [2Fe-2S] ferredoxin + 8 H+ <=> Enzyme N6-(dihydrolipoyl)lysine + [Fe-S] cluster scaffold protein + 2 Hydrogen sulfide + 4 Fe2+ + 2 L-Methionine + 2 5'-Deoxyadenosine + 2 Oxidized [2Fe-2S] ferredoxin (R12423, EC 2.8.1.8). Catalysed by lipoyl synthase: lipA (ACQY1Y_07865), lipA (ACQY1Y_18510).
3. From the substrate of step 1: Octanoyl-[acp] => [Glycine cleavage system H]-N6-octanoyl-L-lysine. Octanoyl-[acp] + Glycine cleavage system H <=> [Glycine cleavage system H]-N6-octanoyl-L-lysine + Acyl-carrier protein (R12428, EC 2.3.1.181). Catalysed by lipoyl(octanoyl) transferase: lipB.
4. [Glycine cleavage system H]-N6-octanoyl-L-lysine => Dihydrolipoylprotein. [Glycine cleavage system H]-N6-octanoyl-L-lysine + [Fe-S] cluster scaffold protein carrying a [4Fe-4S]2+ cluster + 2 S-Adenosyl-L-methionine + 2 Reduced [2Fe-2S] ferredoxin + 8 H+ <=> Dihydrolipoylprotein + [Fe-S] cluster scaffold protein + 2 Hydrogen sulfide + 4 Fe2+ + 2 L-Methionine + 2 5'-Deoxyadenosine + 2 Oxidized [2Fe-2S] ferredoxin (R12424, EC 2.8.1.8). Catalysed by lipoyl synthase: lipA.

[Adenine ribonucleotide biosynthesis, IMP => ADP,ATP (module M00049, complete in this genome)]
1. IMP => N6-(1,2-Dicarboxyethyl)-AMP. Reaction R01135.
2. N6-(1,2-Dicarboxyethyl)-AMP => AMP. N6-(1,2-Dicarboxyethyl)-AMP <=> Fumarate + AMP (R01083, EC 4.3.2.2). Catalysed by adenylosuccinate lyase: purB (ACQY1Y_19895).
3. AMP => ADP. Reaction R00127 or R00333.
4. ADP => ATP. ATP + NDP <=> ADP + Nucleoside triphosphate (R00331, EC 2.7.4.6). Catalysed by nucleoside-diphosphate kinase: ndk.

[Cobalamin biosynthesis, cobyrinate a,c-diamide => cobalamin (module M00122, partly present)]
1. Cob(II)yrinate a,c diamide => Adenosyl cobyrinate a,c diamide. 2 ATP + 2 Cob(II)yrinate a,c diamide + [Reduced NADPH---hemoprotein reductase] <=> 2 Triphosphate + 2 Adenosyl cobyrinate a,c diamide + [Oxidized NADPH---hemoprotein reductase] (R12184, EC 2.5.1.17). Catalysed by cob(I)alamin adenosyltransferase: cobO (ACQY1Y_18835).
2. Adenosyl cobyrinate a,c diamide => Adenosyl cobyrinate hexaamide. Adenosyl cobyrinate a,c diamide + 4 L-Glutamine + 4 ATP + 4 H2O <=> Adenosyl cobyrinate hexaamide + 4 L-Glutamate + 4 Orthophosphate + 4 ADP (R05225, EC 6.3.5.10). Catalysed by adenosylcobyric acid synthase: cobQ (ACQY1Y_06445).
3. Adenosyl cobyrinate hexaamide => Adenosyl cobinamide. Reaction R07302.
4. Adenosyl cobinamide => Adenosyl cobinamide phosphate. Adenosyl cobinamide + ATP <=> Adenosyl cobinamide phosphate + ADP (R05221, EC 2.7.1.156). Catalysed by adenosylcobinamide kinase / adenosylcobinamide-phosphate guanylyltransferase: cobU (ACQY1Y_04115). Alternatively: Adenosyl cobinamide + GTP <=> Adenosyl cobinamide phosphate + GDP (R06558, EC 2.7.1.156). Catalysed by adenosylcobinamide kinase / adenosylcobinamide-phosphate guanylyltransferase: cobU.
5. Adenosyl cobinamide phosphate => Adenosine-GDP-cobinamide. Adenosyl cobinamide phosphate + GTP <=> Adenosine-GDP-cobinamide + Diphosphate (R05222, EC 2.7.7.62). Catalysed by adenosylcobinamide kinase / adenosylcobinamide-phosphate guanylyltransferase: cobU.
6. New starting compound: Dimethylbenzimidazole => N1-(5-Phospho-alpha-D-ribosyl)-5,6-dimethylbenzimidazole. Reaction R04148.
7. N1-(5-Phospho-alpha-D-ribosyl)-5,6-dimethylbenzimidazole => alpha-Ribazole. N1-(5-Phospho-alpha-D-ribosyl)-5,6-dimethylbenzimidazole + H2O <=> alpha-Ribazole + Orthophosphate (R04594, EC 3.1.3.73). Catalysed by alpha-ribazole phosphatase: ACQY1Y_19005.
8. Adenosine-GDP-cobinamide + alpha-Ribazole => Cobamide coenzyme. Cobamide coenzyme + GMP <=> Adenosine-GDP-cobinamide + alpha-Ribazole (R05223, EC 2.7.8.26). Catalysed by adenosylcobinamide-GDP ribazoletransferase: cobS (ACQY1Y_21005).

[C1-unit interconversion, prokaryotes (module M00140, partly present)]
1. Tetrahydrofolate => 5,10-Methylenetetrahydrofolate. 5,10-Methylenetetrahydrofolate + Glycine + H2O <=> Tetrahydrofolate + L-Serine (R00945, EC 2.1.2.1). Catalysed by glycine hydroxymethyltransferase: glyA (ACQY1Y_07000).
2. 5,10-Methylenetetrahydrofolate <=> 5,10-Methenyltetrahydrofolate. 5,10-Methylenetetrahydrofolate + NADP+ <=> 5,10-Methenyltetrahydrofolate + NADPH (R01220, EC 1.5.1.5). Catalysed by methylenetetrahydrofolate dehydrogenase (NADP+) / methenyltetrahydrofolate cyclohydrolase: folD (ACQY1Y_01050).
3. 5,10-Methenyltetrahydrofolate <=> 10-Formyltetrahydrofolate. 5,10-Methenyltetrahydrofolate + H2O <=> 10-Formyltetrahydrofolate + H+ (R01655, EC 3.5.4.9). Catalysed by methylenetetrahydrofolate dehydrogenase (NADP+) / methenyltetrahydrofolate cyclohydrolase: folD.
4. 10-Formyltetrahydrofolate => Tetrahydrofolate. Reaction R00943.

[Further reactions]
  Uroporphyrinogen III => Precorrin 2. 2 S-Adenosyl-L-methionine + Uroporphyrinogen III <=> 2 S-Adenosyl-L-homocysteine + Precorrin 2 (R03194, EC 2.1.1.107). Catalysed by uroporphyrin-III C-methyltransferase: cobA (ACQY1Y_15660); uroporphyrinogen III methyltransferase / synthase: cobA.
  Cobalt-sirohydrochlorin => Cobalt-factor III. Cobalt-sirohydrochlorin + S-Adenosyl-L-methionine <=> Cobalt-factor III + S-Adenosyl-L-homocysteine (R05808, EC 2.1.1.151). Catalysed by precorrin-2/cobalt-factor-2 C20-methyltransferase: cobI (ACQY1Y_03980).
  Cobalt-factor III => Cobalt-precorrin 4. S-Adenosyl-L-methionine + Cobalt-factor III + Reduced acceptor <=> S-Adenosyl-L-homocysteine + Cobalt-precorrin 4 + Acceptor (R11580, EC 2.1.1.272). Catalysed by cobalt-precorrin 5A hydrolase / cobalt-factor III methyltransferase / precorrin-3B C17-methyltransferase: cobJ (ACQY1Y_07970).
  Cobalt-precorrin 4 => Cobalt-precorrin 5A. Cobalt-precorrin 4 + S-Adenosyl-L-methionine <=> Cobalt-precorrin 5A + S-Adenosyl-L-homocysteine (R05810, EC 2.1.1.271). Catalysed by precorrin-4/cobalt-precorrin-4 C11-methyltransferase: cobM (ACQY1Y_08720).
  Cobalt-precorrin 5A => Cobalt-precorrin 5B. Cobalt-precorrin 5A + H2O <=> Cobalt-precorrin 5B + Acetaldehyde (R07772, EC 3.7.1.12). Catalysed by cobalt-precorrin 5A hydrolase / cobalt-factor III methyltransferase / precorrin-3B C17-methyltransferase: cobJ.
  Cobalt-precorrin 5B => Cobalt-precorrin 6. Cobalt-precorrin 5B + S-Adenosyl-L-methionine <=> Cobalt-precorrin 6 + S-Adenosyl-L-homocysteine (R07773, EC 2.1.1.195). Catalysed by cobalt-precorrin-5B (C1)-methyltransferase: cbiD (ACQY1Y_18100).
  Cobalt-dihydro-precorrin 6 => Cobalt-precorrin 7. Cobalt-dihydro-precorrin 6 + S-Adenosyl-L-methionine <=> Cobalt-precorrin 7 + S-Adenosyl-L-homocysteine + CO2 (R07774, EC 2.1.1.196). Catalysed by precorrin-6B C5,15-methyltransferase / cobalt-precorrin-6B C5,C15-methyltransferase: cbiE (ACQY1Y_03945).
  Cobalt-precorrin 7 => Cobalt-precorrin 8. Cobalt-precorrin 7 + S-Adenosyl-L-methionine <=> Cobalt-precorrin 8 + S-Adenosyl-L-homocysteine (R07775, EC 2.1.1.289). Catalysed by precorrin-6B C5,15-methyltransferase / cobalt-precorrin-6B C5,C15-methyltransferase: cbiE.
  Isochorismate => 2-Succinyl-5-enolpyruvyl-6-hydroxy-3-cyclohexene-1-carboxylate. Isochorismate + 2-Oxoglutarate <=> 2-Succinyl-5-enolpyruvyl-6-hydroxy-3-cyclohexene-1-carboxylate + CO2 (R08165, EC 2.2.1.9). Catalysed by 2-succinyl-5-enolpyruvyl-6-hydroxy-3-cyclohexene-1-carboxylate synthase: menD (ACQY1Y_07750).
  2-Succinylbenzoyl-CoA => 1,4-Dihydroxy-2-naphthoyl-CoA. 2-Succinylbenzoyl-CoA <=> 1,4-Dihydroxy-2-naphthoyl-CoA + H2O (R07263, EC 4.1.3.36). Catalysed by naphthoate synthase: menB (ACQY1Y_13420).
  2-Carboxy-1,4-naphthoquinone + Phytyl diphosphate => 2-Phytyl-1,4-naphthoquinone. Phytyl diphosphate + 2-Carboxy-1,4-naphthoquinone <=> 2-Phytyl-1,4-naphthoquinone + Diphosphate + CO2 (R12255, EC 2.5.1.130). Catalysed by 2-carboxy-1,4-naphthoquinone phytyltransferase: menA (ACQY1Y_19410).
  Demethylphylloquinol => Phylloquinol. Demethylphylloquinol + S-Adenosyl-L-methionine <=> Phylloquinol + S-Adenosyl-L-homocysteine (R04994, EC 2.1.1.329). Catalysed by demethylphylloquinol methyltransferase: ubiE (ACQY1Y_02820).
  Precorrin 2 => Precorrin 3A. S-Adenosyl-L-methionine + Precorrin 2 <=> S-Adenosyl-L-homocysteine + Precorrin 3A + H+ (R03948, EC 2.1.1.130). Catalysed by precorrin-2/cobalt-factor-2 C20-methyltransferase: cobI.
  Precorrin 3B => Precorrin 4. S-Adenosyl-L-methionine + Precorrin 3B <=> S-Adenosyl-L-homocysteine + Precorrin 4 (R05180, EC 2.1.1.131). Catalysed by cobalt-precorrin 5A hydrolase / cobalt-factor III methyltransferase / precorrin-3B C17-methyltransferase: cobJ.
  Precorrin 4 => Precorrin 5. S-Adenosyl-L-methionine + Precorrin 4 <=> S-Adenosyl-L-homocysteine + Precorrin 5 (R05181, EC 2.1.1.133). Catalysed by precorrin-4/cobalt-precorrin-4 C11-methyltransferase: cobM.
  Precorrin 6Y => Precorrin 8X. 2 S-Adenosyl-L-methionine + Precorrin 6Y <=> 2 S-Adenosyl-L-homocysteine + Precorrin 8X + CO2 (R05149, EC 2.1.1.132). Catalysed by precorrin-6B C5,15-methyltransferase / cobalt-precorrin-6B C5,C15-methyltransferase: cbiE.
  Malonyl-[acp] methyl ester => 3-Ketoglutaryl-[acp] methyl ester. Malonyl-[acp] methyl ester + Malonyl-[acyl-carrier protein] <=> 3-Ketoglutaryl-[acp] methyl ester + CO2 + Acyl-carrier protein (R10115, EC 2.3.1.179). Catalysed by 3-oxoacyl-[acyl-carrier-protein] synthase II: fabF (ACQY1Y_02475).
  Enoylglutaryl-[acp] methyl ester => Glutaryl-[acp] methyl ester. Enoylglutaryl-[acp] methyl ester + NADPH + H+ <=> Glutaryl-[acp] methyl ester + NADP+ (R10118, EC 1.3.1.10). Catalysed by enoyl-[acyl-carrier protein] reductase I: fabI (ACQY1Y_08960).
  Glutaryl-[acp] methyl ester => 3-Ketopimeloyl-[acp] methyl ester. Glutaryl-[acp] methyl ester + Malonyl-[acyl-carrier protein] <=> 3-Ketopimeloyl-[acp] methyl ester + CO2 + Acyl-carrier protein (R10119, EC 2.3.1.179). Catalysed by 3-oxoacyl-[acyl-carrier-protein] synthase II: fabF.
  Enoylpimeloyl-[acp] methyl ester => Pimeloyl-[acyl-carrier protein] methyl ester. Enoylpimeloyl-[acp] methyl ester + NADPH + H+ <=> Pimeloyl-[acyl-carrier protein] methyl ester + NADP+ (R10122, EC 1.3.1.10). Catalysed by enoyl-[acyl-carrier protein] reductase I: fabI.
  GTP => 2,5-Diamino-6-(5-phospho-D-ribosylamino)pyrimidin-4(3H)-one. GTP + 4 H2O <=> Formate + 2,5-Diamino-6-(5-phospho-D-ribosylamino)pyrimidin-4(3H)-one + 2 Orthophosphate (R00425, EC 3.5.4.25). Catalysed by 3,4-dihydroxy 2-butanone 4-phosphate synthase / GTP cyclohydrolase II: ribBA (ACQY1Y_02325).
  2,5-Diamino-6-(5-phospho-D-ribosylamino)pyrimidin-4(3H)-one => 5-Amino-6-(5'-phosphoribosylamino)uracil. 2,5-Diamino-6-(5-phospho-D-ribosylamino)pyrimidin-4(3H)-one + H2O <=> 5-Amino-6-(5'-phosphoribosylamino)uracil + Ammonia (R03459, EC 3.5.4.26). Catalysed by diaminohydroxyphosphoribosylaminopyrimidine deaminase / 5-amino-6-(5-phosphoribosylamino)uracil reductase: ribD (ACQY1Y_05195).
  5-Amino-6-(5'-phosphoribosylamino)uracil => 5-Amino-6-(5'-phospho-D-ribitylamino)uracil. 5-Amino-6-(5'-phospho-D-ribitylamino)uracil + NADP+ <=> 5-Amino-6-(5'-phosphoribosylamino)uracil + NADPH + H+ (R03458, EC 1.1.1.193). Catalysed by diaminohydroxyphosphoribosylaminopyrimidine deaminase / 5-amino-6-(5-phosphoribosylamino)uracil reductase: ribD.
  D-Ribulose 5-phosphate => L-3,4-Dihydroxybutan-2-one 4-phosphate. D-Ribulose 5-phosphate <=> L-3,4-Dihydroxybutan-2-one 4-phosphate + Formate (R07281, EC 4.1.99.12). Catalysed by 3,4-dihydroxy 2-butanone 4-phosphate synthase / GTP cyclohydrolase II: ribBA.
  5-Amino-6-(1-D-ribitylamino)uracil + L-3,4-Dihydroxybutan-2-one 4-phosphate => 6,7-Dimethyl-8-(D-ribityl)lumazine. 5-Amino-6-(1-D-ribitylamino)uracil + L-3,4-Dihydroxybutan-2-one 4-phosphate <=> 6,7-Dimethyl-8-(D-ribityl)lumazine + 2 H2O + Orthophosphate (R04457, EC 2.5.1.78). Catalysed by 6,7-dimethyl-8-ribityllumazine synthase: ribH (ACQY1Y_13370).
  1-Deoxy-D-xylulose 5-phosphate + Iminoglycine + Thiocarboxy-[sulfur-carrier protein] => 2-[(2R,5Z)-2-Carboxy-4-methylthiazol-5(2H)-ylidene]ethyl phosphate. 1-Deoxy-D-xylulose 5-phosphate + Iminoglycine + Thiocarboxy-[sulfur-carrier protein] <=> 2-[(2R,5Z)-2-Carboxy-4-methylthiazol-5(2H)-ylidene]ethyl phosphate + Sulfur-carrier protein + 2 H2O (R10247, EC 2.8.1.10). Catalysed by thiazole synthase: thiO (ACQY1Y_04220).
  Aminoimidazole ribotide => 4-Amino-2-methyl-5-(phosphooxymethyl)pyrimidine. Aminoimidazole ribotide + S-Adenosyl-L-methionine <=> 4-Amino-2-methyl-5-(phosphooxymethyl)pyrimidine + 5'-Deoxyadenosine + L-Methionine + Formate + CO (R03472, EC 4.1.99.17). Catalysed by phosphomethylpyrimidine synthase: thiC (ACQY1Y_01125).
  Thiamin monophosphate => Thiamin diphosphate. ATP + Thiamin monophosphate <=> ADP + Thiamin diphosphate (R00617, EC 2.7.4.16). Catalysed by thiamine-monophosphate kinase: thiL (ACQY1Y_08000).
  4-Hydroxybenzoate + all-trans-Polyprenyl diphosphate => 4-Hydroxy-3-polyprenylbenzoate. all-trans-Polyprenyl diphosphate + 4-Hydroxybenzoate <=> 4-Hydroxy-3-polyprenylbenzoate + Diphosphate (R05000, EC 2.5.1.39). Catalysed by 4-hydroxybenzoate polyprenyltransferase: ACQY1Y_20830.
  Quinolinate => Nicotinate D-ribonucleotide. Nicotinate D-ribonucleotide + Diphosphate + CO2 <=> Quinolinate + 5-Phospho-alpha-D-ribose 1-diphosphate (R03348, EC 2.4.2.19). Catalysed by nicotinate-nucleotide pyrophosphorylase (carboxylating): nadC (ACQY1Y_05890).
  7,8-Dihydroneopterin => 6-(Hydroxymethyl)-7,8-dihydropterin. 7,8-Dihydroneopterin <=> Glycolaldehyde + 6-(Hydroxymethyl)-7,8-dihydropterin (R03504, EC 4.1.2.25). Catalysed by 7,8-dihydroneopterin aldolase/epimerase/oxygenase: folB (ACQY1Y_03565).
  6-(Hydroxymethyl)-7,8-dihydropterin => Dihydropteroate. 6-(Hydroxymethyl)-7,8-dihydropterin + 4-Aminobenzoate <=> Dihydropteroate + H2O (R03066, EC 2.5.1.15). Catalysed by dihydropteroate synthase: folP (ACQY1Y_09160).
  6-Hydroxymethyl-7,8-dihydropterin diphosphate => Dihydropteroate. 6-Hydroxymethyl-7,8-dihydropterin diphosphate + 4-Aminobenzoate <=> Diphosphate + Dihydropteroate (R03067, EC 2.5.1.15). Catalysed by dihydropteroate synthase: folP.
  Pyridoxine phosphate => Pyridoxal phosphate. Pyridoxine phosphate + Oxygen <=> Hydrogen peroxide + Pyridoxal phosphate (R00278, EC 1.4.3.5). Catalysed by pyridoxamine 5'-phosphate oxidase: pdxH (ACQY1Y_09360).
  3-Methyl-2-oxobutanoic acid => 2-Dehydropantoate. 5,10-Methylenetetrahydrofolate + 3-Methyl-2-oxobutanoic acid + H2O <=> Tetrahydrofolate + 2-Dehydropantoate (R01226, EC 2.1.2.11). Catalysed by 3-methyl-2-oxobutanoate hydroxymethyltransferase: panB (ACQY1Y_13655).
  Pantetheine 4'-phosphate => Dephospho-CoA. ATP + Pantetheine 4'-phosphate <=> Diphosphate + Dephospho-CoA (R03035, EC 2.7.7.3). Catalysed by pantetheine-phosphate adenylyltransferase: coaD (ACQY1Y_09175).
  L-Glutamine => Carbamoyl phosphate. 2 ATP + L-Glutamine + HCO3- + H2O <=> 2 ADP + Orthophosphate + L-Glutamate + Carbamoyl phosphate (R00575, EC 6.3.5.5). Catalysed by carbamoyl-phosphate synthase large subunit: carB (ACQY1Y_12620); carbamoyl-phosphate synthase small subunit: carA (ACQY1Y_10575).
  N-Carbamoyl-L-aspartate => (S)-Dihydroorotate. (S)-Dihydroorotate + H2O <=> N-Carbamoyl-L-aspartate (R01993, EC 3.5.2.3). Catalysed by dihydroorotase: pyrC (ACQY1Y_14030).
  Orotate + 5-Phospho-alpha-D-ribose 1-diphosphate => Orotidine 5'-phosphate. Orotidine 5'-phosphate + Diphosphate <=> Orotate + 5-Phospho-alpha-D-ribose 1-diphosphate (R01870, EC 2.4.2.10). Catalysed by orotate phosphoribosyltransferase: pyrE (ACQY1Y_10870).
  Orotidine 5'-phosphate => UMP. Orotidine 5'-phosphate <=> UMP + CO2 (R00965, EC 4.1.1.23). Catalysed by orotidine-5'-phosphate decarboxylase: pyrF (ACQY1Y_11655).
  5-Amino-6-(1-D-ribitylamino)uracil => 5-Amino-5-(4-hydroxybenzyl)-6-(D-ribitylimino)-5,6-dihydrouracil. 5-Amino-6-(1-D-ribitylamino)uracil + L-Tyrosine + S-Adenosyl-L-methionine <=> 5-Amino-5-(4-hydroxybenzyl)-6-(D-ribitylimino)-5,6-dihydrouracil + Iminoglycine + L-Methionine + 5'-Deoxyadenosine (R12161, EC 2.5.1.147). Catalysed by 5-amino-6-(D-ribitylamino)uracil---L-tyrosine 4-hydroxyphenyl transferase: cofH (ACQY1Y_12230).
  7,8-Diaminononanoate => Dethiobiotin. ATP + 7,8-Diaminononanoate + CO2 <=> ADP + Orthophosphate + Dethiobiotin (R03182, EC 6.3.3.3). Catalysed by dethiobiotin synthetase: bioD.
  Iminoaspartate => Quinolinate. Quinolinate + 2 H2O + Orthophosphate <=> Iminoaspartate + Glycerone phosphate (R04292, EC 2.5.1.72). Catalysed by quinolinate synthase: nadA (ACQY1Y_12400).
  L-Aspartate => beta-Alanine. L-Aspartate <=> beta-Alanine + CO2 (R00489, EC 4.1.1.11). Catalysed by aspartate 1-decarboxylase: panD (ACQY1Y_22255).
  GTP => (8S)-3',8-Cyclo-7,8-dihydroguanosine 5'-triphosphate. GTP + S-Adenosyl-L-methionine + Reduced acceptor <=> (8S)-3',8-Cyclo-7,8-dihydroguanosine 5'-triphosphate + 5'-Deoxyadenosine + L-Methionine + Acceptor (R09394, EC 4.1.99.22). Catalysed by GTP 3',8-cyclase: moaA (ACQY1Y_01480).
  (8S)-3',8-Cyclo-7,8-dihydroguanosine 5'-triphosphate => Precursor Z. (8S)-3',8-Cyclo-7,8-dihydroguanosine 5'-triphosphate + H2O <=> Precursor Z + Diphosphate (R11372, EC 4.6.1.17). Catalysed by cyclic pyranopterin monophosphate synthase: moaC (ACQY1Y_16300).
  gamma-L-Glutamyl-L-cysteine => Glutathione. ATP + gamma-L-Glutamyl-L-cysteine + Glycine <=> ADP + Orthophosphate + Glutathione (R00497, EC 6.3.2.3). Catalysed by glutathione synthase: gshB (ACQY1Y_14740).
  2,3-Dimethyl-5-phytylquinol <=> gamma-Tocopherol (R07502, EC 5.5.1.24). Catalysed by tocopherol cyclase: ACQY1Y_05340.
  2-Methyl-6-phytylquinol <=> delta-Tocopherol (R07503, EC 5.5.1.24). Catalysed by tocopherol cyclase: ACQY1Y_05340.
  GTP => 7,8-Dihydroneopterin 3'-triphosphate. GTP + H2O <=> 7,8-Dihydroneopterin 3'-triphosphate + Formate (R00424, EC 3.5.4.16). Catalysed by GTP cyclohydrolase IA: folE (ACQY1Y_04725), folE (ACQY1Y_17895).
  Enzyme N6-(dihydrolipoyl)lysine <=> Enzyme N6-(lipoyl)lysine. Enzyme N6-(dihydrolipoyl)lysine + NAD+ <=> Enzyme N6-(lipoyl)lysine + NADH + H+ (R07618, EC 1.8.1.4). Catalysed by dihydrolipoyl dehydrogenase: lpdA (ACQY1Y_12635).
  L-Methionine => S-Adenosyl-L-methionine. Orthophosphate + Diphosphate + S-Adenosyl-L-methionine <=> ATP + L-Methionine + H2O (R00177, EC 2.5.1.6). Catalysed by S-adenosylmethionine synthetase: metK (ACQY1Y_03610).
  Cob(I)alamin => Cobamide coenzyme. ATP + Cob(I)alamin <=> Triphosphate + Cobamide coenzyme (R01492, EC 2.5.1.17). Catalysed by cob(I)alamin adenosyltransferase: cobO.
  Octanoic acid => [Lipoyl-carrier protein E2]-N6-octanoyl-L-lysine. ATP + Octanoic acid + Lipoyl-carrier protein E2 <=> [Lipoyl-carrier protein E2]-N6-octanoyl-L-lysine + AMP + Diphosphate (R12429, EC 6.3.1.20). Catalysed by lipoate---protein ligase: ACQY1Y_21900.

[Other genes on the map]
  folK (ACQY1Y_17615): 2-amino-4-hydroxy-6-hydroxymethyldihydropteridine diphosphokinase [K00950; EC 2.7.6.3]

[Modules complete in this genome]
  Adenine ribonucleotide biosynthesis, IMP => ADP,ATP (M00049)
  Pyrimidine ribonucleotide biosynthesis, UMP => UDP/UTP,CDP/CTP (M00052)
  Heme biosynthesis, plants and bacteria, glutamate => heme (M00121)
  Lipoic acid biosynthesis, plants and bacteria, octanoyl-ACP => dihydrolipoyl-E2/H (M00881)
  Biotin biosynthesis, BioU pathway, pimeloyl-ACP/CoA => biotin (M00950)
